One subsystem of 1759399.3 (emmamglass/Bacterial_Pathogens_GENRE_Database), a genome-scale metabolic model of Streptococcus sp. A12: 5 reactions and 6 genes.
The model file names no subsystems; reactions are grouped by the subsystem or pathway that their identifiers have in BiGG, VMH, KEGG or MetaCyc, so a group may be only a fragment of its pathway.
Gene identifiers with a prefix, such as stra:ATM98_01475, appear to be sequence matches in KEGG and can belong to other species.

reaction | equation | compartment | EC | gene rule | PMID
Cytosol Aminopeptidase | R-S-Cysteinylglycine + H2O <-> R-S-Alanine + Glycine | cytosol | 3.4.11.1, 3.4.11.2, 3.4.11.23 | stra:ATM98_01475 | -
L-cysteinylglycine dipeptidase | Cys-Gly + H2O <-> Glycine + L-Cysteine | cytosol | 3.4.11.1, 3.4.11.2, 3.4.11.23 | stra:ATM98_01475 | -
Gamma-Glutamylcysteine Synthetase | ATP + L-Glutamate + L-Cysteine -> gamma-Glutamylcysteine + ADP + Phosphate + H+ | cytosol | 6.3.2.2 | sgy:Sgly_0924 | -
GLUTATHIONE PEROXIDASE 6 | H2O2 + 2 GSH -> 2 H2O + Oxidized glutathione | cytosol | 1.11.1.9 | orh:Ornrh_0264 or stra:ATM98_05825 | -
Glutathione Reductase (Nadph) | NADPH + H+ + Oxidized glutathione <-> NADP + 2 GSH | cytosol | 1.6.4.2, 1.8.1.7 | stra:ATM98_03995 or llm:llmg_2331 | -

Genes: sgy:Sgly_0924, stra:ATM98_01475, orh:Ornrh_0264, stra:ATM98_05825, stra:ATM98_03995, llm:llmg_2331

Subsystem: Glutathione metabolism